bin31.mdl (vicru93/Community-scale-metabolic-modelling-in-AD): Valine, leucine and isoleucine biosynthesis
Organism: an organism or community that the file does not name
13 reactions and 14 genes.
The model file names no subsystems; reactions are grouped by the subsystem or pathway that their identifiers have in BiGG, VMH, KEGG or MetaCyc, so a group may be only a fragment of its pathway.

- NADP + 2,3-Dihydroxy-3-methylvalerate <=> NADPH + H+ + (R)-3-Hydroxy-3-methyl-2-oxopentanoate in the cytosol. (R)-2,3-Dihydroxy-3-methylpentanoate:NADP+ oxidoreductase (isomerizing) (EC 1.1.1.86), encoded by bin31_SPAdes_re-assembly_contigs.fa_assembly.RAST.CDS.1466 or (bin31_SPAdes_re-assembly_contigs.fa_assembly.RAST.CDS.1466 and bin31_SPAdes_re-assembly_contigs.fa_assembly.RAST.CDS.1466_mRNA).
- 2-Aceto-2-hydroxybutanoate <=> (R)-3-Hydroxy-3-methyl-2-oxopentanoate in the cytosol. (S)-2-Aceto-2-hydroxybutanoate:NADP+ oxidoreductase (isomerizing) (EC 1.1.1.86, 5.4.99.3), encoded by bin31_SPAdes_re-assembly_contigs.fa_assembly.RAST.CDS.1466 or (bin31_SPAdes_re-assembly_contigs.fa_assembly.RAST.CDS.1466 and bin31_SPAdes_re-assembly_contigs.fa_assembly.RAST.CDS.1466_mRNA).
- 3-Isopropylmalate <=> H2O + 2-Isopropylmaleate in the cytosol. 3-Isopropylmalate hydro-lyase (EC 4.2.1.33), encoded by bin31_SPAdes_re-assembly_contigs.fa_assembly.RAST.CDS.112_mRNA and bin31_SPAdes_re-assembly_contigs.fa_assembly.RAST.CDS.111_mRNA and bin31_SPAdes_re-assembly_contigs.fa_assembly.RAST.CDS.112 and bin31_SPAdes_re-assembly_contigs.fa_assembly.RAST.CDS.111.
- 2-Isopropylmalate <=> H2O + 2-Isopropylmaleate in the cytosol. 2-Isopropylmalate hydro-lyase (EC 4.2.1.33), encoded by (bin31_SPAdes_re-assembly_contigs.fa_assembly.RAST.CDS.111 and bin31_SPAdes_re-assembly_contigs.fa_assembly.RAST.CDS.111_mRNA) or (bin31_SPAdes_re-assembly_contigs.fa_assembly.RAST.CDS.112_mRNA and bin31_SPAdes_re-assembly_contigs.fa_assembly.RAST.CDS.112).
- NAD + 3-Isopropylmalate <=> NADH + H+ + 2-isopropyl-3-oxosuccinate in the cytosol. 3-Isopropylmalate:NAD+ oxidoreductase (EC 1.1.1.85), encoded by bin31_SPAdes_re-assembly_contigs.fa_assembly.RAST.CDS.110_mRNA and bin31_SPAdes_re-assembly_contigs.fa_assembly.RAST.CDS.110.
- H+ + 2-isopropyl-3-oxosuccinate => CO2 + 4MOP in the cytosol. 2-Oxo-4-methyl-3-carboxypentanoate decarboxylation, no gene assigned.
- 2,3-Dihydroxy-3-methylvalerate => H2O + 3MOP in the cytosol. (R)-2,3-Dihydroxy-3-methylpentanoate hydro-lyase (EC 4.2.1.9), encoded by bin31_SPAdes_re-assembly_contigs.fa_assembly.RAST.CDS.1464_mRNA and bin31_SPAdes_re-assembly_contigs.fa_assembly.RAST.CDS.1464.
- NADH + CO2 + 2-Oxobutyrate <=> NAD + D-erythro-3-Methylmalate in the cytosol. (2R,3S)-3-methylmalate:NAD+ oxidoreductase (EC 1.1.1.85), encoded by bin31_SPAdes_re-assembly_contigs.fa_assembly.RAST.CDS.110_mRNA and bin31_SPAdes_re-assembly_contigs.fa_assembly.RAST.CDS.110.
- NADP + 2,3-Dihydroxy-isovalerate <=> NADPH + H+ + 2-Oxo-3-hydroxyisovalerate in the cytosol. (R)-2,3-Dihydroxy-3-methylbutanoate:NADP+ oxidoreductase (isomerizing) (EC 1.1.1.86), encoded by bin31_SPAdes_re-assembly_contigs.fa_assembly.RAST.CDS.1466 or (bin31_SPAdes_re-assembly_contigs.fa_assembly.RAST.CDS.1466 and bin31_SPAdes_re-assembly_contigs.fa_assembly.RAST.CDS.1466_mRNA).
- Pyruvate + H+ + 2-Oxobutyrate => CO2 + 2-Aceto-2-hydroxybutanoate in the cytosol. pyruvate:2-oxobutanoate acetaldehydetransferase (decarboxylating) (EC 2.2.1.6), encoded by bin31_SPAdes_re-assembly_contigs.fa_assembly.RAST.CDS.1465 and bin31_SPAdes_re-assembly_contigs.fa_assembly.RAST.CDS.1465_mRNA.
- 2 Pyruvate + H+ => CO2 + (2S)-2-hydroxy-2-methyl-3-oxobutanoate in the cytosol. pyruvate:pyruvate acetaldehydetransferase (decarboxylating) (EC 4.1.3.18, 2.2.1.6), encoded by bin31_SPAdes_re-assembly_contigs.fa_assembly.RAST.CDS.1465 and bin31_SPAdes_re-assembly_contigs.fa_assembly.RAST.CDS.1465_mRNA.
- (2R)-2,3-dihydroxy-3-methylbutanoate => H2O + 3-Methyl-2-oxobutanoate in the cytosol. (R)-2,3-Dihydroxy-3-methylbutanoate hydro-lyase (EC 4.2.1.9), encoded by bin31_SPAdes_re-assembly_contigs.fa_assembly.RAST.CDS.1464_mRNA and bin31_SPAdes_re-assembly_contigs.fa_assembly.RAST.CDS.1464.
- H2O + Acetyl-CoA + 3-Methyl-2-oxobutanoate => CoA + H+ + 2-Isopropylmalate in the cytosol. acetyl-CoA:3-methyl-2-oxobutanoate C-acetyltransferase (thioester-hydrolysing, carboxymethyl-forming) (EC 2.3.3.13, 4.1.3.12), encoded by bin31_SPAdes_re-assembly_contigs.fa_assembly.RAST.CDS.113_mRNA and bin31_SPAdes_re-assembly_contigs.fa_assembly.RAST.CDS.113.

Genes: bin31_SPAdes_re-assembly_contigs.fa_assembly.RAST.CDS.113_mRNA, bin31_SPAdes_re-assembly_contigs.fa_assembly.RAST.CDS.113, bin31_SPAdes_re-assembly_contigs.fa_assembly.RAST.CDS.1466, bin31_SPAdes_re-assembly_contigs.fa_assembly.RAST.CDS.1466_mRNA, bin31_SPAdes_re-assembly_contigs.fa_assembly.RAST.CDS.112_mRNA, bin31_SPAdes_re-assembly_contigs.fa_assembly.RAST.CDS.111_mRNA, bin31_SPAdes_re-assembly_contigs.fa_assembly.RAST.CDS.112, bin31_SPAdes_re-assembly_contigs.fa_assembly.RAST.CDS.111, bin31_SPAdes_re-assembly_contigs.fa_assembly.RAST.CDS.110_mRNA, bin31_SPAdes_re-assembly_contigs.fa_assembly.RAST.CDS.110, bin31_SPAdes_re-assembly_contigs.fa_assembly.RAST.CDS.1464_mRNA, bin31_SPAdes_re-assembly_contigs.fa_assembly.RAST.CDS.1464, bin31_SPAdes_re-assembly_contigs.fa_assembly.RAST.CDS.1465, bin31_SPAdes_re-assembly_contigs.fa_assembly.RAST.CDS.1465_mRNA